Lactobacillus rhamnosus GG (Tjmoutinho/Lactobacillus): Cysteine and methionine metabolism
Organism: Lacticaseibacillus rhamnosus GG
9 reactions and 12 genes.
The model file names no subsystems; reactions are grouped by the subsystem or pathway that their identifiers have in BiGG, VMH, KEGG or MetaCyc, so a group may be only a fragment of its pathway.

1. Methylthioadenosine methylthioribohydrolase (rxn01021_c), EC 3.2.2.16, 3.2.2.9
   H2O + 5-Methylthioadenosine <-> Adenine + 5-Methylthio-D-ribose  (cytosol)
   Genes: 568703_._9_._peg_._1222 and 568703_._9_._peg_._1222

2. S-Adenosyl-L-homocysteine homocysteinylribohydrolase (rxn00143_c), EC 3.2.2.9
   H2O + S-Adenosyl-homocysteine <-> Adenine + S-Ribosylhomocysteine  (cytosol)
   Genes: 568703_._9_._peg_._1222 and 568703_._9_._peg_._1222

3. 5-Methyltetrahydropteroyltri-L-glutamate:L-homocysteine S-methyltransferase (rxn03052_c), EC 2.1.1.14
   Homocysteine + 5-Methyltetrahydropteroyltri-L-glutamate <-> L-Methionine + Tetrahydropteroyltri-L-glutamate  (cytosol)
   Genes: 568703_._9_._peg_._569

4. ATP:L-methionine S-adenosyltransferase (rxn00126_c), EC 2.5.1.6
   H2O + ATP + L-Methionine -> Phosphate + PPi + S-Adenosyl-L-methionine + H+  (cytosol)
   Genes: 568703_._9_._peg_._784

5. 2-keto-4-methylthiobutyrate transamination (rxn05108_c), EC 2.6.1.5, 2.6.1.57
   L-Glutamate + 4-methylthio 2-oxobutyrate <-> 2-Oxoglutarate + L-Methionine  (cytosol)
   Genes: 568703_._9_._peg_._2775

6. 3-Mercaptolactate:NAD+ oxidoreductase (rxn02228_c), EC 1.1.1.27
   NAD + 3-Mercaptolactate <-> NADH + H+ + Mercaptopyruvate  (cytosol)
   Genes: 568703_._9_._peg_._1243 or 568703_._9_._peg_._2392 or 568703_._9_._peg_._2452 or 568703_._9_._peg_._578

7. Succinyl-CoA:L-homoserine O-succinyltransferase (rxn01304_c), EC 2.3.1.46
   Succinyl-CoA + L-Homoserine -> CoA + O-Succinyl-L-homoserine  (cytosol)
   Genes: 568703_._9_._peg_._542

8. O3-acetyl-L-serine:hydrogen-sulfide 2-amino-2-carboxyethyltransferase (rxn00649_c), EC 2.5.1.47, 2.5.1.65
   H2S + O-Acetyl-L-serine -> Acetate + L-Cysteine  (cytosol)
   Genes: 568703_._9_._peg_._543

9. L-Cysteine hydrogen-sulfide-lyase (deaminating; pyruvate-forming) (rxn00566_c), EC 4.1.99.1, 4.4.1.1, 4.4.1.28
   H2O + L-Cysteine -> NH3 + Pyruvate + H+ + H2S  (cytosol)
   Genes: 568703_._9_._peg_._545 or 568703_._9_._peg_._797